Lactobacillus kisonensis F0435 (Tjmoutinho/Lactobacillus): Pentose phosphate pathway
Organism: Lentilactobacillus kisonensis F0435
17 reactions and 25 genes.
The model file names no subsystems; reactions are grouped by the subsystem or pathway that their identifiers have in BiGG, VMH, KEGG or MetaCyc, so a group may be only a fragment of its pathway.

- NAD + beta-D-Glucose <-> NADH + H+ + Gluconolactone in the cytosol. beta-D-Glucose:NAD+ 1-oxoreductase (EC 1.1.1.118, 1.1.1.47), encoded by 797516_._3_._peg_._818 or 797516_._3_._peg_._818.
- NADP + beta-D-Glucose <-> NADPH + H+ + Gluconolactone in the cytosol. beta-D-Glucose:NADP+ 1-oxoreductase (EC 1.1.1.119, 1.1.1.47), encoded by 797516_._3_._peg_._818 or 797516_._3_._peg_._818.
- ATP + D-Ribose <-> ADP + H+ + ribose-5-phosphate in the cytosol. ATP:D-ribose 5-phosphotransferase (EC 2.7.1.15), encoded by 797516_._3_._peg_._1884 or 797516_._3_._peg_._1892 or 797516_._3_._peg_._286.
- ATP + ribose-5-phosphate <-> AMP + H+ + PRPP in the cytosol. ATP:D-ribose-5-phosphate diphosphotransferase (EC 2.7.6.1), encoded by 797516_._3_._peg_._2230 or 797516_._3_._peg_._283.
- Glyceraldehyde3-phosphate + Sedoheptulose7-phosphate <-> ribose-5-phosphate + D-Xylulose5-phosphate in the cytosol. Sedoheptulose-7-phosphate:D-glyceraldehyde-3-phosphate glycolaldehyde transferase (EC 2.2.1.1), encoded by 797516_._3_._peg_._2323.
- Ribose 1-phosphate <-> ribose-5-phosphate in the cytosol. D-Ribose 1,5-phosphomutase (EC 5.4.2.2, 5.4.2.7), encoded by 797516_._3_._peg_._502 or 797516_._3_._peg_._2948.
- D-Ribulose5-phosphate <-> D-Xylulose5-phosphate in the cytosol. D-Ribulose-5-phosphate 3-epimerase (EC 5.1.3.1), encoded by 797516_._3_._peg_._1482 or 797516_._3_._peg_._2330.
- Phosphate + D-Xylulose5-phosphate -> H2O + Glyceraldehyde3-phosphate + Acetylphosphate in the cytosol. D-Xylulose 5-phosphate D-glyceraldehyde-3-phosphate-lyase (adding phosphate; acetyl-phosphate-forming) (EC 4.1.2.22, 4.1.2.9), encoded by 797516_._3_._peg_._154 or 797516_._3_._peg_._599 or 797516_._3_._peg_._600.
- deoxyribose-5-phosphate <-> Acetaldehyde + Glyceraldehyde3-phosphate in the cytosol. 2-deoxy-D-ribose-5-phosphate acetaldehyde-lyase (D-glyceraldehyde-3-phosphate-forming) (EC 4.1.2.4), encoded by 797516_._3_._peg_._1886 or 797516_._3_._peg_._503.
- ATP + 2-keto-3-deoxygluconate <-> ADP + H+ + 2-Keto-3-deoxy-6-phosphogluconate in the cytosol. ATP:2-dehydro-3-deoxy-D-gluconate 6-phosphotransferase (EC 2.7.1.178, 2.7.1.45), encoded by 797516_._3_._peg_._2737 or 797516_._3_._peg_._724.
- ATP + Glycerate <-> ADP + H+ + 2-Phospho-D-glycerate in the cytosol. ATP:(R)-glycerate 2-phosphotransferase (EC 2.7.1.-, 2.7.1.165, 2.7.1.31), encoded by 797516_._3_._peg_._1960.
- deoxyribose-1-phosphate <-> deoxyribose-5-phosphate in the cytosol. 2-Deoxy-D-ribose 1-phosphate 1,5-phosphomutase (EC 5.4.2.7), encoded by 797516_._3_._peg_._502.
- ADP + H+ + deoxyribose-5-phosphate <-> ATP + Thyminose in the cytosol. Deoxyribokinase (EC 2.7.1.15), encoded by 797516_._3_._peg_._1884 or 797516_._3_._peg_._1892 or 797516_._3_._peg_._286.
- ATP + GLCN <-> ADP + H+ + 6-Phospho-D-gluconate in the cytosol. ATP:D-Gluconate 6-phosphotransferase (EC 2.7.1.12), encoded by (797516_._3_._peg_._1631 or 797516_._3_._peg_._660) or (797516_._3_._peg_._1631 or 797516_._3_._peg_._660).
- NADP + 6-Phospho-D-gluconate -> NADPH + CO2 + D-Ribulose5-phosphate in the cytosol. 6-Phospho-D-gluconate:NADP+ 2-oxidoreductase (decarboxylating) (EC 1.1.1.351, 1.1.1.44), encoded by 797516_._3_._peg_._137 or 797516_._3_._peg_._188.
- NADP + beta-D-Glucose 6-phosphate <-> NADPH + H+ + 6-phospho-D-glucono-1-5-lactone in the cytosol. beta-D-Glucose-6-phosphate:NADP+ 1-oxoreductase (EC 1.1.1.49), encoded by 797516_._3_._peg_._138.
- H2O + 6-phospho-D-glucono-1-5-lactone -> H+ + 6-Phospho-D-gluconate in the cytosol. 6-Phospho-D-glucono-1,5-lactone lactonohydrolase (EC 3.1.1.31), encoded by 797516_._3_._peg_._1982.

Genes: 797516_._3_._peg_._818, 797516_._3_._peg_._1884, 797516_._3_._peg_._1892, 797516_._3_._peg_._286, 797516_._3_._peg_._2737, 797516_._3_._peg_._724, 797516_._3_._peg_._1482, 797516_._3_._peg_._2330, 797516_._3_._peg_._1960, 797516_._3_._peg_._1982, 797516_._3_._peg_._502, 797516_._3_._peg_._1886, 797516_._3_._peg_._503, 797516_._3_._peg_._2230, 797516_._3_._peg_._283, 797516_._3_._peg_._137, 797516_._3_._peg_._188, 797516_._3_._peg_._154, 797516_._3_._peg_._599, 797516_._3_._peg_._600, 797516_._3_._peg_._2323, 797516_._3_._peg_._1631, 797516_._3_._peg_._660, 797516_._3_._peg_._138, 797516_._3_._peg_._2948